Generic genome-scale metabolic model of Homo sapiens (QuantitativeBiology/ai-hackathon-humangem): Fatty acid oxidation (part 2 of 3)
Organism: Homo sapiens
437 reactions and 70 genes.

156. Beta Oxidation of Long Chain Fatty Acid, EC 1.3.8.7
   arachidonoyl-CoA + 9 CoA + 5 FAD + 9 H2O + 9 NAD+ -> 10 acetyl-CoA + 5 FADH2 + 9 H+ + 9 NADH  (mitochondria)
   Genes: ACADM or ACADS
   Evidence: PMID 2565344, 3035565
   MetaNetX MNXR99340

157. acyl-CoA oxidase, EC 1.3.3.6
   arachidonoyl-CoA + O2 -> 2-trans-cis,cis,cis,cis-4,8,11,14-eicosapentaenoyl-CoA + H2O2  (mitochondria)
   Genes: ACOX1
   Evidence: PMID 10407780, 7775433
   MetaNetX MNXR162476

158. Fatty Acid Beta Oxidation (C20:4->C18:4), Mitochondrial
   arachidonoyl-CoA + CoA + FAD + H2O + NAD+ -> acetyl-CoA + FADH2 + H+ + NADH + 3,6,9,12-octadecatetraenoyl-CoA  (mitochondria)
   Genes: ACADVL and HADHA and HADHB
   Evidence: PMID 20195903, 20490924, 17143551
   MetaNetX MNXR157382

159. Isomerization of (C18:4), Mitochondrial, EC 5.3.3.8
   3,6,9,12-octadecatetraenoyl-CoA -> 2,6,9,12-octadecatetraenoyl-CoA  (mitochondria)
   Genes: ECI1
   Evidence: PMID 15351645
   MetaNetX MNXR157377

160. Fatty Acid Beta Oxidation (C18:4->C16:3), Mitochondrial
   CoA + H2O + NAD+ + 2,6,9,12-octadecatetraenoyl-CoA -> (4Z,7Z,10Z)-hexadecatrienoyl-CoA + acetyl-CoA + H+ + NADH  (mitochondria)
   Genes: HADHA and HADHB
   Evidence: PMID 20195903, 20490924, 17143551

161. Beta Oxidation of Long Chain Fatty Acid, EC 4.2.1.74
   (4Z,7Z,10Z,13Z,16Z,19Z)-docosahexaenoyl-CoA + CoA + H2O + NAD+ -> (5Z,8Z,11Z,14Z,17Z)-eicosapentaenoyl-CoA + acetyl-CoA + H+ + NADH  (mitochondria)
   Genes: (ACADL and ECI1 and ECH1 and DECR1 and HADHA and HADHB) or (ACADL and ECI2 and ECH1 and DECR1 and HADHA and HADHB) or (ACAD9 and ECI1 and ECH1 and DECR1 and HADHA and HADHB) or (ACAD9 and ECI2 and ECH1 and DECR1 and HADHA and HADHB)
   Evidence: PMID 2565344, 3035565
   MetaNetX MNXR99356

162. Beta Oxidation of Fatty Acid, EC 4.2.1.74
   (5Z,8Z,11Z,14Z,17Z)-eicosapentaenoyl-CoA + CoA + H2O + NAD+ -> (6Z,9Z,12Z,15Z)-octadecatetraenoyl-CoA + acetyl-CoA + H+ + NADH  (mitochondria)
   Genes: ACADM or ACADS
   MetaNetX MNXR99344

163. Fatty Acid Beta Oxidation (C20:5->C18:5), Mitochondrial
   (5Z,8Z,11Z,14Z,17Z)-eicosapentaenoyl-CoA + CoA + FAD + H2O + NAD+ -> acetyl-CoA + FADH2 + H+ + NADH + 3,6,9,12,15-octadecapentenoyl-CoA  (mitochondria)
   Genes: ACADVL and HADHA and HADHB
   Evidence: PMID 20195903, 20490924, 17143551
   MetaNetX MNXR157385

164. Isomerization (C18:5), Mitochondrial, EC 5.3.3.8
   3,6,9,12,15-octadecapentenoyl-CoA -> 2,6,9,12,15-octadecapentenoyl-CoA  (mitochondria)
   Genes: ECI1
   Evidence: PMID 15351645
   MetaNetX MNXR157379

165. Fatty Acid Beta Oxidation (C18:5->C16:4), Mitochondrial
   CoA + H2O + NAD+ + 2,6,9,12,15-octadecapentenoyl-CoA -> acetyl-CoA + H+ + NADH + 4,7,10,13-hexadecatetraenoyl-CoA  (mitochondria)
   Genes: ACADVL and HADHA and HADHB
   Evidence: PMID 20195903, 20490924, 17143551
   MetaNetX MNXR157378

166. acyl-CoA thioesterase, EC 3.1.2.2
   (5Z,8Z,11Z,14Z,17Z)-eicosapentaenoyl-CoA + H2O -> CoA + H+ + 5,8,11,14,17-eicosapentenoic acid  (mitochondria)
   Genes: ACOT7 or ACOT8 or ACOT13 or ACOT2
   Evidence: PMID 11755680
   MetaNetX MNXR154055

167. Beta Oxidation of Long Chain Fatty Acid, EC 4.2.1.74
   (15Z)-tetracosenoyl-CoA + 3 CoA + 3 FAD + 3 H2O + 3 NAD+ -> 3 acetyl-CoA + 3 FADH2 + 3 H+ + 3 NADH + oleoyl-CoA  (peroxisome)
   Genes: (ACAA1 and HSD17B4 and ACOX1) or (ACAA1 and EHHADH and ACOX1)
   MetaNetX MNXR99361

168. Beta Oxidation of Long Chain Fatty Acid, EC 4.2.1.74
   (9Z,12Z,15Z,18Z)-tetracosatetraenoyl-CoA + CoA + FAD + H2O + NAD+ -> (7Z,10Z,13Z,16Z)-docosatetraenoyl-CoA + acetyl-CoA + FADH2 + H+ + NADH  (peroxisome)
   Genes: (ACAA1 and HSD17B4 and ACOX1) or (ACAA1 and EHHADH and ACOX1)
   MetaNetX MNXR99363

169. Beta Oxidation of Long Chain Fatty Acid, EC 4.2.1.74
   (9Z,12Z,15Z,18Z,21Z)-tetracosapentaenoyl-CoA + CoA + FAD + H2O + NAD+ -> (7Z,10Z,13Z,16Z,19Z)-docosapentaenoyl-CoA + acetyl-CoA + FADH2 + H+ + NADH  (peroxisome)
   Genes: (ACAA1 and HSD17B4 and ACOX1) or (ACAA1 and EHHADH and ACOX1)
   MetaNetX MNXR99364

170. Beta Oxidation of Long Chain Fatty Acid, EC 4.2.1.74
   (6Z,9Z,12Z,15Z,18Z)-tetracosapentaenoyl-CoA + CoA + FAD + H2O + NAD+ -> (4Z,7Z,10Z,13Z,16Z)-docosapentaenoyl-CoA + acetyl-CoA + FADH2 + H+ + NADH  (peroxisome)
   Genes: (ACAA1 and HSD17B4 and ACOX1) or (ACAA1 and EHHADH and ACOX1)
   MetaNetX MNXR99365

171. Beta Oxidation of Long Chain Fatty Acid, EC 4.2.1.74
   (4Z,7Z,10Z,13Z,16Z)-docosapentaenoyl-CoA + CoA + FAD + H2O + NAD+ -> (5Z,8Z,11Z,14Z,17Z)-eicosapentaenoyl-CoA + acetyl-CoA + FADH2 + H+ + NADH  (peroxisome)
   Genes: (ACAA1 and HSD17B4 and ACOX1) or (ACAA1 and EHHADH and ACOX1)
   MetaNetX MNXR99352

172. Beta Oxidation of Long Chain Fatty Acid, EC 4.2.1.74
   (5Z,8Z,11Z,14Z,17Z)-eicosapentaenoyl-CoA + CoA + H2O + NAD+ -> (6Z,9Z,12Z,15Z)-octadecatetraenoyl-CoA + acetyl-CoA + H+ + NADH  (peroxisome)
   Genes: (ACAA1 and EHHADH and ACOX1) or (ACAA1 and HSD17B4 and ACOX1)
   MetaNetX MNXR99344

173. Beta Oxidation of Long Chain Fatty Acid, EC 4.2.1.74
   (6Z,9Z,12Z,15Z)-octadecatetraenoyl-CoA + 5 CoA + FAD + 5 H2O + 5 NAD+ -> 5 acetyl-CoA + FADH2 + 5 H+ + 5 NADH + octanoyl-CoA  (peroxisome)
   Genes: (ACAA1 and HSD17B4 and ACOX1) or (ACAA1 and EHHADH and ACOX1)
   MetaNetX MNXR99330

174. Fatty Acid Beta Oxidation (C18:4->C16:4), Peroxisomal
   (6Z,9Z,12Z,15Z)-octadecatetraenoyl-CoA + CoA + FAD + H2O + NAD+ -> acetyl-CoA + FADH2 + H+ + NADH + 4,7,10,13-hexadecatetraenoyl-CoA  (peroxisome)
   Genes: ACAA1 and EHHADH and HSD17B4 and ACOX1
   Evidence: PMID 20558530
   MetaNetX MNXR157375

175. Fatty Acid Beta Oxidation (C16:4->C16:5), Peroxisomal, EC 1.3.3.6
   FAD + 4,7,10,13-hexadecatetraenoyl-CoA -> FADH2 + 2,4,7,10,13-hexadecapentaenoyl-CoA  (peroxisome)
   Genes: ACOX1
   Evidence: PMID 18536048, 17458872
   MetaNetX MNXR157360

176. Fatty Acid Beta Oxidation (C16:5->C16:4), Peroxisomal, EC 1.3.1.124
   H+ + NADPH + 2,4,7,10,13-hexadecapentaenoyl-CoA -> NADP+ + 3,7,10,13-hexadecatetraenoyl-CoA  (peroxisome)
   Genes: DECR2
   Evidence: PMID 11514237
   MetaNetX MNXR157363

177. Isomerization (C16:4), Peroxisomal
   3,7,10,13-hexadecatetraenoyl-CoA -> 2,7,10,13-hexadecatetraenoyl-CoA  (peroxisome)
   Genes: EHHADH or ECI2
   Evidence: PMID 1495956, 2303409, 10419495, 3582650
   MetaNetX MNXR157362

178. Fatty Acid Beta Oxidation (C16:4->C14:3), Peroxisomal
   CoA + H2O + NAD+ + 2,7,10,13-hexadecatetraenoyl-CoA -> acetyl-CoA + H+ + NADH + 5,8,11-tetradecatrienoyl-CoA  (peroxisome)
   Genes: ACAA1 and EHHADH and HSD17B4
   Evidence: PMID 7876265, 20558530
   MetaNetX MNXR157358

179. Fatty Acid Beta Oxidation (C14:3->C12:3), Peroxisomal
   CoA + FAD + H2O + NAD+ + 5,8,11-tetradecatrienoyl-CoA -> acetyl-CoA + FADH2 + H+ + NADH + 3,6,9-dodecatrienoyl-CoA  (peroxisome)
   Genes: ACAA1 and EHHADH and HSD17B4 and ACOX1
   Evidence: PMID 20558530
   MetaNetX MNXR157342

180. Isomerization (C12:3), Peroxisomal
   3,6,9-dodecatrienoyl-CoA -> 2,6,9-dodecatrienoyl-CoA  (peroxisome)
   Genes: EHHADH or ECI2
   Evidence: PMID 1495956, 2303409, 10419495, 3582650
   MetaNetX MNXR157330

181. Fatty Acid Beta Oxidation (C12:3->C10:2), Peroxisomal
   CoA + H2O + NAD+ + 2,6,9-dodecatrienoyl-CoA -> acetyl-CoA + H+ + NADH + 4,7-decadienoyl-CoA  (peroxisome)
   Genes: ACAA1 and EHHADH and HSD17B4
   Evidence: PMID 20558530, 20064629
   MetaNetX MNXR157329

182. Fatty Acid Beta Oxidation (C10:2->C10:3), Peroxisomal, EC 1.3.3.6
   FAD + 4,7-decadienoyl-CoA -> FADH2 + 2,4,7-decatrienoyl-CoA  (peroxisome)
   Genes: ACOX1
   Evidence: PMID 18536048, 17458872
   MetaNetX MNXR157317

183. Fatty Acid Beta Oxidation (C10:3->C10:2), Peroxisomal, EC 1.3.1.124
   H+ + NADPH + 2,4,7-decatrienoyl-CoA -> NADP+ + 3,7-decadienoyl-CoA  (peroxisome)
   Genes: DECR2
   Evidence: PMID 11514237
   MetaNetX MNXR157321

184. Isomerization (C10:2), Peroxisomal
   3,7-decadienoyl-CoA -> 2,7-decadienoyl-CoA  (peroxisome)
   Genes: EHHADH or ECI2
   Evidence: PMID 1495956, 2303409, 10419495, 3582650
   MetaNetX MNXR157320

185. Fatty Acid Beta Oxidation (C10:2->C8:1), Peroxisomal
   CoA + H2O + NAD+ + 2,7-decadienoyl-CoA -> acetyl-CoA + H+ + NADH + 5-octenoyl-CoA  (peroxisome)
   Genes: ACAA1 and EHHADH and HSD17B4
   Evidence: PMID 20558530
   MetaNetX MNXR157319

186. Fatty Acid Beta Oxidation (C8:1->C6:1), Peroxisomal
   CoA + FAD + H2O + NAD+ + 5-octenoyl-CoA -> acetyl-CoA + FADH2 + H+ + NADH + 3-hexenoyl-CoA  (peroxisome)
   Genes: ACAA1 and EHHADH and HSD17B4 and ACOX1
   Evidence: PMID 20558530

187. Isomerization (C6:1), Peroxisomal
   3-hexenoyl-CoA -> (2E)-hexenoyl-CoA  (peroxisome)
   Genes: EHHADH or ECI2
   Evidence: PMID 1495956, 2303409, 10419495, 3582650
   MetaNetX MNXR128389

188. Fatty Acid Beta Oxidation (C6:1->C4:0), Peroxisomal
   (2E)-hexenoyl-CoA + CoA + H2O + NAD+ -> acetyl-CoA + butyryl-CoA + H+ + NADH  (peroxisome)
   Genes: ACAA1 and EHHADH and HSD17B4
   Evidence: PMID 20064629
   MetaNetX MNXR157404

189. Fatty Acid Beta Oxidation (C22:5->C22:6), Peroxisomal, EC 1.3.3.6
   (4Z,7Z,10Z,13Z,16Z)-docosapentaenoyl-CoA + FAD -> FADH2 + 2,4,7,10,13,16-docosahexenoyl-CoA  (peroxisome)
   Genes: ACOX1
   Evidence: PMID 18536048, 17458872
   MetaNetX MNXR157388

190. Fatty Acid Beta Oxidation (C22:6->C22:5), Peroxisomal, EC 1.3.1.124
   H+ + NADPH + 2,4,7,10,13,16-docosahexenoyl-CoA -> NADP+ + 3,7,10,13,16-docosapentenoyl-CoA  (peroxisome)
   Genes: DECR2
   Evidence: PMID 11514237
   MetaNetX MNXR157392

191. Isomerization (C22:5), Peroxisomal
   3,7,10,13,16-docosapentenoyl-CoA -> (2E,7Z,10Z,13Z,16Z)-docosapentaenoyl-CoA  (peroxisome)
   Genes: EHHADH or ECI2
   Evidence: PMID 1495956, 2303409, 10419495, 3582650
   MetaNetX MNXR157390

192. Fatty Acid Beta Oxidation (C22:5->C20:4), Peroxisomal
   (2E,7Z,10Z,13Z,16Z)-docosapentaenoyl-CoA + CoA + H2O + NAD+ -> acetyl-CoA + arachidonoyl-CoA + H+ + NADH  (peroxisome)
   Genes: ACAA1 and EHHADH and HSD17B4
   Evidence: PMID 20064629
   MetaNetX MNXR157387

193. Beta Oxidation of Long Chain Fatty Acid, EC 4.2.1.74
   (6Z,9Z,12Z,15Z,18Z,21Z)-tetracosahexaenoyl-CoA + CoA + FAD + H2O + NAD+ -> (4Z,7Z,10Z,13Z,16Z,19Z)-docosahexaenoyl-CoA + acetyl-CoA + FADH2 + H+ + NADH  (peroxisome)
   Genes: (ACAA1 and HSD17B4 and ACOX1) or (ACAA1 and EHHADH and ACOX1)
   MetaNetX MNXR99366

194. Beta Oxidation of Long Chain Fatty Acid, EC 4.2.1.74
   (4Z,7Z,10Z,13Z,16Z,19Z)-docosahexaenoyl-CoA + CoA + H2O + NAD+ -> (5Z,8Z,11Z,14Z,17Z)-eicosapentaenoyl-CoA + acetyl-CoA + H+ + NADH  (peroxisome)
   Genes: (ACAA1 and HSD17B4 and ACOX1) or (ACAA1 and EHHADH and ACOX1)
   MetaNetX MNXR99356

195. Beta Oxidation of Long Chain Fatty Acid, EC 4.2.1.74
   CoA + FAD + H2O + hexacosanoyl-CoA + NAD+ -> acetyl-CoA + FADH2 + H+ + NADH + tetracosanoyl-CoA  (peroxisome)
   Genes: (ACAA1 and HSD17B4 and ACOX1) or (ACAA1 and EHHADH and ACOX1)
   MetaNetX MNXR99367

196. Beta Oxidation of Long Chain Fatty Acid, EC 4.2.1.74
   2 CoA + 2 FAD + 2 H2O + 2 NAD+ + tetracosanoyl-CoA -> 2 acetyl-CoA + eicosanoyl-CoA + 2 FADH2 + 2 H+ + 2 NADH  (peroxisome)
   Genes: (ACAA1 and HSD17B4 and ACOX1) or (ACAA1 and EHHADH and ACOX1)
   MetaNetX MNXR99359

197. Beta Oxidation of Long Chain Fatty Acid, EC 4.2.1.74
   CoA + eicosanoyl-CoA + FAD + H2O + NAD+ -> acetyl-CoA + FADH2 + H+ + NADH + stearoyl-CoA  (peroxisome)
   Genes: (ACAA1 and HSD17B4 and ACOX1) or (ACAA1 and EHHADH and ACOX1)
   MetaNetX MNXR99336

198. Beta Oxidation of Long Chain Fatty Acid, EC 2.3.1.16
   CoA + FAD + H2O + NAD+ + stearoyl-CoA -> acetyl-CoA + FADH2 + H+ + NADH + palmitoyl-CoA  (peroxisome)
   Genes: (ACAA1 and HSD17B4 and ACOX1) or (ACAA1 and EHHADH and ACOX1)
   MetaNetX MNXR99313

199. Beta Oxidation of Long Chain Fatty Acid, EC 4.2.1.74
   4 CoA + 4 FAD + 4 H2O + 4 NAD+ + palmitoyl-CoA -> 4 acetyl-CoA + 4 FADH2 + 4 H+ + 4 NADH + octanoyl-CoA  (peroxisome)
   Genes: (ACAA1 and HSD17B4 and ACOX1) or (ACAA1 and EHHADH and ACOX1)
   MetaNetX MNXR99297

200. palmitoyl-CoA:L-carnitine O-palmitoyltransferase, EC 2.3.1.21
   L-carnitine + palmitoyl-CoA <-> CoA + L-palmitoylcarnitine  (peroxisome)
   Genes: CPT1A and CPT2
   Evidence: PMID 1735445, 1988962, 2355017, 6361812, 7892212
   MetaNetX MNXR190744

201. Fatty Acid Beta Oxidation (C16->C14), Peroxisomal
   CoA + FAD + H2O + NAD+ + palmitoyl-CoA -> acetyl-CoA + FADH2 + H+ + myristoyl-CoA + NADH  (peroxisome)
   Genes: ACAA1 and EHHADH and HSD17B4 and ACOX1
   Evidence: PMID 11411544, 7876265
   MetaNetX MNXR99295

202. Fatty Acid Beta Oxidation (C14->C12), Peroxisomal
   CoA + FAD + H2O + myristoyl-CoA + NAD+ -> acetyl-CoA + FADH2 + H+ + lauroyl-CoA + NADH  (peroxisome)
   Genes: ACAA1 and EHHADH and HSD17B4 and ACOX1
   Evidence: PMID 11411544
   MetaNetX MNXR99282

203. Fatty Acid Beta Oxidation (C12->C10), Peroxisomal
   CoA + FAD + H2O + lauroyl-CoA + NAD+ -> acetyl-CoA + decanoyl-CoA + FADH2 + H+ + NADH  (peroxisome)
   Genes: ACAA1 and EHHADH and HSD17B4 and ACOX1
   Evidence: PMID 11411544
   MetaNetX MNXR99273

204. Fatty Acid Beta Oxidation (C10->C8), Peroxisomal
   CoA + decanoyl-CoA + FAD + H2O + NAD+ -> acetyl-CoA + FADH2 + H+ + NADH + octanoyl-CoA  (peroxisome)
   Genes: ACAA1 and EHHADH and HSD17B4 and ACOX1
   Evidence: PMID 11411544
   MetaNetX MNXR99262

205. Fatty Acid Beta Oxidation (C24->C22), Peroxisomal
   CoA + FAD + H2O + NAD+ + tetracosanoyl-CoA -> acetyl-CoA + docosanoyl-CoA + FADH2 + H+ + NADH  (peroxisome)
   Genes: ACAA1 and EHHADH and HSD17B4 and ACOX1
   Evidence: PMID 2117919

206. Fatty Acid Beta Oxidation (C22->C20), Peroxisomal
   CoA + docosanoyl-CoA + FAD + H2O + NAD+ -> acetyl-CoA + eicosanoyl-CoA + FADH2 + H+ + NADH  (peroxisome)
   Genes: ACAA1 and EHHADH and HSD17B4 and ACOX1
   Evidence: PMID 11124748

207. Transport into the Mitochondria (Carnitine)
   hexacosanoylcarnitine [cytosol] <-> hexacosanoylcarnitine [mitochondria]
   Genes: SLC25A20
   MetaNetX MNXR100617

208. Heptadecanoate Transport into the Mitochondria, EC 1.1.1.88
   heptadecanoylcarnitine [cytosol] <-> heptadecanoylcarnitine [mitochondria]
   Genes: SLC25A20
   Evidence: PMID 14598172
   MetaNetX MNXR100687

209. Lecithin-Cholesterol Acyltransferase, EC 2.3.1.43
   cholesterol + PC-LD pool -> 2-lysolecithin pool + cholesterol-ester pool  (extracellular)
   Genes: LCAT
   Evidence: PMID 11435418, 11966470
   MetaNetX MNXR101020

210. Transport into the Mitochondria (Carnitine)
   tetracosanoylcarnitine [cytosol] <-> tetracosanoylcarnitine [mitochondria]
   Genes: SLC25A20
   MetaNetX MNXR101064

211. Transport into the Mitochondria (Carnitine), EC 4.4.1.5
   (6Z,9Z)-octadecadienoylcarnitine [cytosol] <-> (6Z,9Z)-octadecadienoylcarnitine [mitochondria]
   Genes: SLC25A20
   MetaNetX MNXR101102

212. Transport into the Mitochondria (Carnitine)
   linoleic-carnitine [cytosol] <-> linoleic-carnitine [mitochondria]
   Genes: SLC25A20
   MetaNetX MNXR101106

213. Transport into the Mitochondria (Carnitine)
   gamma-linolenoylcarnitine [cytosol] <-> gamma-linolenoylcarnitine [mitochondria]
   Genes: SLC25A20
   MetaNetX MNXR101113

214. malonyl-CoA-acp transacylase, mitochondrial, EC 2.3.1.39
   [ACP] + malonyl-CoA <-> CoA + malonyl-[ACP]  (mitochondria)
   Genes: MCAT
   Evidence: PMID 12882974
   MetaNetX MNXR145557

215. Transport into the Mitochondria (Carnitine), EC 1.14.13.39
   (15Z)-tetracosenoylcarnitine [cytosol] <-> (15Z)-tetracosenoylcarnitine [mitochondria]
   Genes: SLC25A20
   MetaNetX MNXR102023

216. Transport into the Cytosol from Peroxisome (Carnitine)
   O-propanoylcarnitine [peroxisome] -> O-propanoylcarnitine [cytosol]
   Evidence: PMID 7654220
   MetaNetX MNXR102418

217. Transport into the Mitochondria from Cytosol (Carnitine)
   O-propanoylcarnitine [cytosol] <-> O-propanoylcarnitine [mitochondria]
   Genes: SLC25A20
   Evidence: PMID 7654220
   MetaNetX MNXR102418

218. Pentadecanoate Transport into the Mitochondria, EC 4.2.1.17
   pentadecanoylcarnitine [cytosol] <-> pentadecanoylcarnitine [mitochondria]
   Genes: SLC25A20
   Evidence: PMID 14598172
   MetaNetX MNXR103324

219. peroxisomal acyl-CoA thioesterase, EC 3.1.2.2
   H2O + (3R)-phytanoyl-CoA -> CoA + H+ + (3R)-phytanic acid  (peroxisome)
   Genes: ACOT2
   Evidence: PMID 10944470
   MetaNetX MNXR127571

220. Transport into the Mitochondria (Carnitine), EC 2.4.3.7
   (6Z,9Z,12Z,15Z)-octadecatetraenoylcarnitine [cytosol] <-> (6Z,9Z,12Z,15Z)-octadecatetraenoylcarnitine [mitochondria]
   Genes: SLC25A20
   MetaNetX MNXR104603

221. Transport into the Mitochondria (Carnitine)
   (9Z,12Z,15Z,18Z,21Z)-tetracosapentaenoylcarnitine [cytosol] <-> (9Z,12Z,15Z,18Z,21Z)-tetracosapentaenoylcarnitine [mitochondria]
   Genes: SLC25A20
   MetaNetX MNXR104786

222. Transport into the Mitochondria (Carnitine), EC 3.6.1.15
   (6Z,9Z,12Z,15Z,18Z)-tetracosapentaenoylcarnitine [cytosol] <-> (6Z,9Z,12Z,15Z,18Z)-tetracosapentaenoylcarnitine [mitochondria]
   Genes: SLC25A20
   MetaNetX MNXR104790

223. Transport into the Mitochondria (Carnitine)
   (9Z,12Z,15Z,18Z)-tetracosatetraenoylcarnitine [cytosol] <-> (9Z,12Z,15Z,18Z)-tetracosatetraenoylcarnitine [mitochondria]
   Genes: SLC25A20
   MetaNetX MNXR104794

224. Transport into the Mitochondria (Carnitine), EC 1.11.1.7
   (5Z,8Z,11Z,14Z,17Z)-eicosapentaenoylcarnitine [cytosol] <-> (5Z,8Z,11Z,14Z,17Z)-eicosapentaenoylcarnitine [mitochondria]
   Genes: SLC25A20
   MetaNetX MNXR104904

225. Transport into the Mitochondria (Carnitine), EC 2.7.1.28
   tetradecenoylcarnitine(5) [cytosol] <-> tetradecenoylcarnitine(5) [mitochondria]
   Genes: SLC25A20

226. Long-Chain-Fatty-Acid-Coa Ligase, EC 6.2.1.3
   ATP + CoA + palmitolate -> (2E)-hexadecenoyl-CoA + AMP + PPi  (endoplasmic reticulum)
   Genes: ACSL4 or ACSL3 or ACSBG2 or SLC27A2 or ACSL1 or ACSL6 or ACSL5
   Evidence: PMID 8584017
   MetaNetX MNXR105452

227. Long-Chain-Fatty-Acid-Coa Ligase, EC 6.2.1.3
   ATP + CoA + 8 H+ + stearidonic acid -> AMP + PPi + stearoyl-CoA  (endoplasmic reticulum)
   Genes: ACSL4 or ACSL3 or ACSBG2 or SLC27A2 or ACSL1 or ACSL6 or ACSL5
   Evidence: PMID 8584017
   MetaNetX MNXR163357

228. Long-Chain-Fatty-Acid-Coa Ligase, EC 6.2.1.3
   ATP + CoA + linolenate -> AMP + gamma-linolenoyl-CoA + PPi  (endoplasmic reticulum)
   Genes: ACSL4 or ACSL3 or ACSBG2 or SLC27A2 or ACSL1 or ACSL6 or ACSL5
   Evidence: PMID 8584017
   MetaNetX MNXR105453

229. microsomal epoxide hydrolase (gamma-linolenoyl-CoA), EC 3.3.2.9
   gamma-linolenoyl-CoA + H+ + malonyl-CoA -> 3-oxo-dihomo-gamma-linolenoyl-CoA + CO2 + CoA  (endoplasmic reticulum)
   Genes: ELOVL5 or ELOVL1 or ELOVL6 or ELOVL2
   Evidence: PMID 10970790
   Rhea 35379; MetaNetX MNXR103788

230. long-chain-acyl-CoA dehydrogenase, EC 2.3.1.86
   3-oxooleoyl-CoA + CoA -> acetyl-CoA + palmitoleoyl-CoA  (mitochondria)
   Genes: HADHB or ACAA2
   MetaNetX MNXR163367

231. 3-hydroxyacyl-CoA dehydrogenase, EC 1.1.1.35
   (3S)-3-hydroxylinoleoyl-CoA + NAD+ <-> 3-oxolinoleoyl-CoA + H+ + NADH  (cytosol)
   Evidence: PMID 7846063
   MetaNetX MNXR103448

232. long-chain-fatty-acid-CoA ligase, EC 6.2.1.3
   ATP + CoA + linoleate -> AMP + linoleoyl-CoA + PPi  (mitochondria)
   Genes: ACSL4 or ACSL3 or ACSL1 or ACSL6 or ACSL5
   Evidence: PMID 10479480, 10675551, 11707336, 9784915
   Rhea 33651; MetaNetX MNXR153482

233. Beta Oxidation of Fatty Acid, EC 4.2.1.74
   5 CoA + 3 FAD + 5 H2O + linoleoyl-CoA + 5 NAD+ -> 5 acetyl-CoA + 3 FADH2 + 5 H+ + 5 NADH + octanoyl-CoA  (mitochondria)
   Genes: ACADM or ACADS
   MetaNetX MNXR99321

234. Fatty Acid Beta Oxidation (C18:2->C18:2Oh), Mitochondrial
   FAD + H2O + linoleoyl-CoA -> FADH2 + 3-hydroxyoctadecadienoyl-CoA  (mitochondria)
   Genes: ACADVL and HADHA
   Evidence: PMID 9510849

235. Transport of 3-hydroxyoctadecadienoyl-CoA from Mitochondria into Cytosol
   3-hydroxyoctadecadienoyl-CoA [mitochondria] <-> 3-hydroxyoctadecadienoyl-CoA [cytosol]
   Genes: DBI
   Evidence: PMID 20511713, 11859412, 16908521, 8001684

236. long-chain-fatty-acid-CoA ligase, EC 6.2.1.3
   ATP + CoA + linoleate -> AMP + linoleoyl-CoA + PPi  (peroxisome)
   Genes: ACSL4 or ACSL3 or SLC27A2 or ACSL1 or ACSL6 or ACSL5
   Evidence: PMID 10479480, 10675551, 11707336, 9784915
   Rhea 33651; MetaNetX MNXR153482

237. palmitoyl-CoA:L-carnitine O-palmitoyltransferase, EC 2.3.1.21
   L-carnitine + linoleoyl-CoA -> CoA + linoleic-carnitine  (peroxisome)
   Genes: CPT1A and CPT2
   Evidence: PMID 1735445, 1988962, 2355017, 6361812, 7892212
   MetaNetX MNXR101105

238. 3-hydroxyacyl-CoA dehydrogenase, EC 1.1.1.35
   (3S)-3-hydroxy-cis,cis-palmito-7,10-dienoyl-CoA + NAD+ <-> 3-oxo-cis,cis-7,10-hexadecadienoyl-CoA + H+ + NADH  (cytosol)
   Evidence: PMID 10407780, 7775433
   MetaNetX MNXR103515

239. 3-hydroxyacyl-CoA dehydrogenase, EC 1.1.1.35
   3(S)-hydroxy-(5Z,8Z)-tetradecadienoyl-CoA + NAD+ <-> 3-oxo-cis,cis-5,8-tetradecadienoyl-CoA + H+ + NADH  (cytosol)
   Evidence: PMID 11451959
   MetaNetX MNXR103516

240. 3-hydroxyacyl-CoA dehydrogenase, EC 1.1.1.35
   (3S)-3-hydroxydodec-cis-6-enoyl-CoA + NAD+ <-> 3-oxolaur-6-cis-enoyl-CoA + H+ + NADH  (cytosol)
   Evidence: PMID 11451959
   MetaNetX MNXR103517

241. 3-hydroxyacyl-CoA dehydrogenase, EC 1.1.1.35
   (S)-3-hydroxypalmitoleoyl-CoA + NAD+ <-> 3-oxopalmitoleoyl-CoA + H+ + NADH  (cytosol)
   Evidence: PMID 11427448, 7923814, 8319713, 9920399
   MetaNetX MNXR103757

242. 3-hydroxyacyl-CoA dehydrogenase, EC 1.1.1.35
   cis-(3S)-hydroxytetradec-7-enoyl-CoA + NAD+ <-> 3-oxomyrist-7-enoyl-CoA + H+ + NADH  (cytosol)
   Evidence: PMID 11427448, 7923814, 8319713, 9920399
   MetaNetX MNXR103758

243. 3-hydroxyacyl-CoA dehydrogenase, EC 1.1.1.35
   NAD+ + 3(S)-3-hydroxydodecen-(5Z)-oyl-CoA <-> H+ + NADH + 3-oxolaur-cis-5-enoyl-CoA  (cytosol)
   Evidence: PMID 11427448
   MetaNetX MNXR103759

244. long-chain-fatty-acid-CoA ligase, EC 6.2.1.3
   ATP + CoA + palmitolate -> AMP + palmitoleoyl-CoA + PPi  (mitochondria)
   Genes: ACSL4 or ACSL3 or ACSL1 or ACSL6 or ACSL5
   Evidence: PMID 10479480, 9784915
   Rhea 33647; MetaNetX MNXR191014

245. long-chain-fatty-acid-CoA ligase, EC 6.2.1.3
   ATP + CoA + palmitolate -> AMP + palmitoleoyl-CoA + PPi  (peroxisome)
   Genes: ACSL4 or ACSL3 or SLC27A2 or ACSL1 or ACSL6 or ACSL5
   Evidence: PMID 10479480, 9784915
   Rhea 33647; MetaNetX MNXR191014

246. acyl-CoA dehydrogenase long chain (trans,cis-dodeca-2,5-dienoyl-CoA), EC 1.3.8.7, 1.3.8.8, 1.3.8.9
   FADH2 + trans,cis-dodeca-2,5-dienoyl-CoA <-> (5Z)-dodecenoyl-CoA + FAD  (mitochondria)
   Genes: ACADL
   Evidence: PMID 1047780, 11135616, 8973539

247. medium-chain acyl-CoA dehydrogenase (trans,cis-dodeca-2,5-dienoyl-CoA), EC 1.3.8.7, 1.3.8.8, 1.3.8.9
   FADH2 + trans,cis-dodeca-2,5-dienoyl-CoA <-> (5Z)-dodecenoyl-CoA + FAD  (peroxisome)
   Genes: ACOX3 or ACOX1
   Evidence: PMID 1047780, 11135616, 8973539

248. enoyl-CoA hydratase, EC 4.2.1.17
   H2O + trans,cis-dodeca-2,5-dienoyl-CoA <-> 3(S)-3-hydroxydodecen-(5Z)-oyl-CoA  (mitochondria)
   Genes: HADHA or ECHS1 or HADHB
   Evidence: PMID 10407780, 7923814, 9568246, 9920399

249. 3-hydroxyacyl-CoA dehydrogenase, EC 1.1.1.35
   NAD+ + 3(S)-3-hydroxydodecen-(5Z)-oyl-CoA <-> H+ + NADH + 3-oxolaur-cis-5-enoyl-CoA  (mitochondria)
   Genes: HADHA or HSD17B10
   Evidence: PMID 11427448

250. enoyl-CoA hydratase, EC 4.2.1.17
   H2O + trans,cis-dodeca-2,5-dienoyl-CoA <-> 3(S)-3-hydroxydodecen-(5Z)-oyl-CoA  (peroxisome)
   Genes: EHHADH
   Evidence: PMID 10407780, 7923814, 9568246, 9920399

251. 3-hydroxyacyl-CoA dehydrogenase, EC 1.1.1.35
   NAD+ + 3(S)-3-hydroxydodecen-(5Z)-oyl-CoA <-> H+ + NADH + 3-oxolaur-cis-5-enoyl-CoA  (peroxisome)
   Genes: EHHADH or HSD17B4
   Evidence: PMID 11427448

252. acyl-CoA oxidase, EC 1.3.3.6
   (5Z,8Z)-tetradecadienoyl-CoA + O2 -> H2O2 + trans-2-cis,cis-5,8-tetradecatrienoyl-CoA  (mitochondria)
   Genes: ACOX1
   Evidence: PMID 10407780, 7775433

253. dodecenoyl-CoA isomerase, EC 5.3.3.8
   trans-2-cis,cis-5,8-tetradecatrienoyl-CoA <-> (3E,5Z,8Z)-tetradecatrienoyl-CoA  (mitochondria)
   Genes: ECI1 or ECI2
   Evidence: PMID 10407780, 7775433

254. enoyl-CoA hydratase ((3E,5Z,8Z)-tetradecatrienoyl-CoA), EC 2.3.1.16
   (3E,5Z,8Z)-tetradecatrienoyl-CoA <-> trans-2-cis,cis-4,8-tetradecatrienoyl-CoA  (mitochondria)
   Genes: ECH1
   Evidence: PMID 10407780, 7775433

255. 2,4-dienoyl-CoA reductase (nadph), EC 1.3.1.34
   H+ + NADPH + trans-2-cis,cis-4,8-tetradecatrienoyl-CoA <-> NADP+ + trans-3-cis-8-tetradecadienoyl-CoA  (mitochondria)
   Genes: DECR1
   Evidence: PMID 10407780, 7775433
   MetaNetX MNXR162482

256. dodecenoyl-CoA isomerase, EC 5.3.3.8
   trans-2-cis-8-tetradecadienoyl-CoA <-> trans-3-cis-8-tetradecadienoyl-CoA  (mitochondria)
   Genes: ECI1 or ECI2
   Evidence: PMID 10407780, 7775433
   MetaNetX MNXR162483

257. enoyl-CoA hydratase, EC 4.2.1.17
   H2O + trans-2-cis-8-tetradecadienoyl-CoA <-> (3S)-3-hydroxy-cis-8-tetradecenoyl-CoA  (mitochondria)
   Genes: HADHA or ECHS1 or HADHB
   Evidence: PMID 10407780, 7775433
   MetaNetX MNXR162484

258. 3-hydroxyacyl-CoA dehydrogenase, EC 1.1.1.35
   NAD+ + (3S)-3-hydroxy-cis-8-tetradecenoyl-CoA <-> H+ + NADH + 3-oxo-cis-8-tetradecenoyl-CoA  (mitochondria)
   Genes: HADHA or HSD17B10
   Evidence: PMID 10407780, 7775433
   MetaNetX MNXR162485

259. phytanate-CoA ligase, EC 6.2.1.24
   ATP + CoA + (3S)-phytanic acid -> AMP + PPi + 3(S)-phytanoyl-CoA  (cytosol)
   Evidence: PMID 11356164
   MetaNetX MNXR103785

260. phytanate-CoA ligase, EC 6.2.1.24
   ATP + CoA + (3S)-phytanic acid -> AMP + PPi + 3(S)-phytanoyl-CoA  (peroxisome)
   Genes: SLC27A2
   Evidence: PMID 11356164

261. phytanoyl-CoA dioxygenase, EC 1.14.11.18
   AKG + O2 + 3(S)-phytanoyl-CoA -> CO2 + succinate + 3(S)-2-hydroxyphytanoyl-CoA  (peroxisome)
   Genes: PHYH
   Evidence: PMID 8954107

262. 2-hydroxyacyl-CoA lyase (3(S)-2-hydroxyphytanoyl-CoA), EC 1.2.1.3
   3(S)-2-hydroxyphytanoyl-CoA <-> 2(S)-pristanal + formyl-CoA  (peroxisome)
   Genes: HACL1
   Evidence: PMID 10468558

263. Long-Chain-Aldehyde Dehydrogenase, EC 1.2.1.48
   2(S)-pristanal + H2O + NAD+ <-> 2 H+ + NADH + (2S)-pristanic acid  (peroxisome)
   Genes: ALDH3A2
   Evidence: PMID 11356164, 9662422
   Rhea 44016; MetaNetX MNXR95747

264. long-chain-fatty-acid-CoA ligase, EC 6.2.1.3
   ATP + CoA + (2S)-pristanic acid -> (2S)-pristanoyl-CoA + AMP + PPi  (peroxisome)
   Genes: SLC27A2
   Evidence: PMID 11060359, 11356164
   MetaNetX MNXR162488

265. Fatty Acid Activation (C15), Peroxisomal
   ATP + CoA + (2S)-pristanic acid -> AMP + PPi + pristanoyl-CoA  (peroxisome)
   Genes: SLC27A2
   Evidence: PMID 11591435, 10198260
   Rhea 47264; MetaNetX MNXR191024

266. Peroxisomal Lumped Long Chain Fatty Acid Oxidation, EC 3.1.4.17
   3 CoA + 2 FAD + 3 H2O + 3 NAD+ + pristanoyl-CoA -> acetyl-CoA + 2 FADH2 + 5 H+ + 3 NADH + 2 propanoyl-CoA + 4,8-dimethylnonanoyl-CoA  (peroxisome)
   Genes: ACAA1 and ACOX3 and EHHADH and HSD17B4
   Evidence: PMID 11591435, 12814641, 15599942, 1679347, 7487879, 8188243
   MetaNetX MNXR102497

267. Carnitine Dimethyl Nonanoyl Transferase, Revsible, Peroxisomal, EC 2.3.1.7
   L-carnitine + 4,8-dimethylnonanoyl-CoA <-> 4,8-dimethylnonanoylcarnitine + CoA  (peroxisome)
   Genes: CROT or CRAT
   Evidence: PMID 15464416, 7829107
   MetaNetX MNXR190742

268. peroxisomal acyl-CoA thioesterase, EC 3.1.2.2
   H2O + pristanoyl-CoA -> CoA + H+ + (2S)-pristanic acid  (peroxisome)
   Genes: ACOT2
   Evidence: PMID 10944470
   Rhea 40415; MetaNetX MNXR127570

269. Fatty Acid Beta Oxidation (C15Br->C13Br), Peroxisomal
   CoA + FAD + H2O + NAD+ + pristanoyl-CoA -> 4,8,12-trimethyltridecanoyl-CoA + FADH2 + H+ + NADH + propanoyl-CoA  (peroxisome)
   Genes: ACAA1 and ACOX3 and EHHADH and HSD17B4
   Evidence: PMID 11591435

270. Fatty Acid Beta Oxidation (C13Br->C11Br), Peroxisomal
   4,8,12-trimethyltridecanoyl-CoA + CoA + FAD + H2O + NAD+ -> acetyl-CoA + FADH2 + H+ + NADH + 2,6,10-trimethyl undecanoyl-CoA  (peroxisome)
   Genes: ACAA1 and ACOX3 and EHHADH and HSD17B4
   Evidence: PMID 11591435

271. Fatty Acid Beta Oxidation (C11Br->C9Br), Peroxisomal
   CoA + FAD + H2O + NAD+ + 2,6,10-trimethyl undecanoyl-CoA -> FADH2 + H+ + NADH + propanoyl-CoA + 4,8-dimethylnonanoyl-CoA  (peroxisome)
   Genes: ACAA1 and ACOX3 and EHHADH and HSD17B4
   Evidence: PMID 11591435

272. leukotriene-B4 20-monooxygenase ((2R)-pristanic acid), EC 1.14.14.94
   (2R)-pristanic acid + ATP + CoA -> (2R)-pristanoyl-CoA + AMP + PPi  (cytosol)
   Evidence: PMID 11356164
   MetaNetX MNXR103786

273. ELOVL fatty acid elongase (trans-2-cis,cis,cis-8,11,14-eicosatetraenoyl-CoA), EC 3.3.2.9
   H+ + NADPH + trans-2-cis,cis,cis-8,11,14-eicosatetraenoyl-CoA <-> dihomo-gamma-linolenoyl-CoA + NADP+  (endoplasmic reticulum)
   Genes: ELOVL1
   Evidence: PMID 10970790
   Rhea 39319; MetaNetX MNXR103789

274. ELOVL fatty acid elongase (dihomo-gamma-linolenoyl-CoA), EC 2.3.1.199
   dihomo-gamma-linolenoyl-CoA + H+ + malonyl-CoA -> 3-oxo-docosa-cis,cis,cis-10,13,16-trienoyl-CoA + CO2 + CoA  (endoplasmic reticulum)
   Genes: ELOVL5 or ELOVL1 or ELOVL6 or ELOVL2
   Evidence: PMID 10970790

275. ELOVL fatty acid elongase (3-oxo-docosa-cis,cis,cis-10,13,16-trienoyl-CoA), EC 6.2.1.3
   3-oxo-docosa-cis,cis,cis-10,13,16-trienoyl-CoA + H+ + NADPH <-> 3(S)-hydroxy-10,13,16-all-cis-docosatrienoyl-CoA + NADP+  (endoplasmic reticulum)
   Genes: ELOVL1
   Evidence: PMID 10970790

276. ELOVL fatty acid elongase (3(S)-hydroxy-10,13,16-all-cis-docosatrienoyl-CoA), EC 1.3.1.70
   3(S)-hydroxy-10,13,16-all-cis-docosatrienoyl-CoA <-> H2O + trans,cis,cis,cis-2,10,13,16-docosatetraenoyl-CoA  (endoplasmic reticulum)
   Genes: ELOVL1
   Evidence: PMID 10970790
   MetaNetX MNXR103818

277. ELOVL fatty acid elongase (trans,cis,cis,cis-2,10,13,16-docosatetraenoyl-CoA), EC 2.3.1.16
   H+ + NADPH + trans,cis,cis,cis-2,10,13,16-docosatetraenoyl-CoA <-> 10,13,16-docosatrienoyl-CoA + NADP+  (endoplasmic reticulum)
   Genes: ELOVL1
   Evidence: PMID 10970790
   MetaNetX MNXR103819

278. microsomal epoxide hydrolase ((6Z,9Z,12Z,15Z)-octadecatetraenoyl-CoA), EC 3.3.2.9
   (6Z,9Z,12Z,15Z)-octadecatetraenoyl-CoA + H+ + malonyl-CoA -> 3-keto-eicosa-8,11,14,17-all-cis-tetraenoyl-CoA + CO2 + CoA  (endoplasmic reticulum)
   Genes: ELOVL5 or ELOVL1 or ELOVL6 or ELOVL2
   Evidence: PMID 10970790
   Rhea 35391; MetaNetX MNXR103792

279. ELOVL fatty acid elongase (3-keto-eicosa-8,11,14,17-all-cis-tetraenoyl-CoA), EC 3.1.3.59
   3-keto-eicosa-8,11,14,17-all-cis-tetraenoyl-CoA + H+ + NADPH <-> 3(S)-hydroxy-all-cis-8,11,14,17-eicosatetraenoyl-CoA + NADP+  (endoplasmic reticulum)
   Genes: ELOVL1
   Evidence: PMID 10970790
   MetaNetX MNXR103794

280. ELOVL fatty acid elongase (3(S)-hydroxy-all-cis-8,11,14,17-eicosatetraenoyl-CoA), EC 2.3.1.199
   3(S)-hydroxy-all-cis-8,11,14,17-eicosatetraenoyl-CoA <-> eicosa-(2E,8Z,11Z,14Z,17Z)-pentaenoyl-CoA + H2O  (endoplasmic reticulum)
   Genes: ELOVL1
   Evidence: PMID 10970790
   MetaNetX MNXR103795

281. ELOVL fatty acid elongase (eicosa-(2E,8Z,11Z,14Z,17Z)-pentaenoyl-CoA), EC 2.3.1.199
   eicosa-(2E,8Z,11Z,14Z,17Z)-pentaenoyl-CoA + H+ + NADPH <-> (8Z,11Z,14Z,17Z)-eicosatetraenoyl-CoA + NADP+  (endoplasmic reticulum)
   Genes: ELOVL1
   Evidence: PMID 10970790
   MetaNetX MNXR103790

282. ELOVL fatty acid elongase ((8Z,11Z,14Z,17Z)-eicosatetraenoyl-CoA), EC 2.3.1.199
   (8Z,11Z,14Z,17Z)-eicosatetraenoyl-CoA + H+ + malonyl-CoA -> 3-oxo-docosa-10,13,16,19-all-cis-tetraenoyl-CoA + CO2 + CoA  (endoplasmic reticulum)
   Genes: ELOVL5 or ELOVL1 or ELOVL6 or ELOVL2
   Evidence: PMID 10970790

283. ELOVL fatty acid elongase (3-oxo-docosa-10,13,16,19-all-cis-tetraenoyl-CoA), EC 6.2.1.3
   3-oxo-docosa-10,13,16,19-all-cis-tetraenoyl-CoA + H+ + NADPH <-> 3(S)-hydroxy-docosa-10,13,16,19-all-cis-tetraenoyl-CoA + NADP+  (endoplasmic reticulum)
   Genes: ELOVL1
   Evidence: PMID 10970790

284. ELOVL fatty acid elongase, EC 2.3.1.199
   3(S)-hydroxy-docosa-10,13,16,19-all-cis-tetraenoyl-CoA <-> H2O + trans,cis,cis,cis,cis-2,10,13,16,19-docosapentaenoyl-CoA  (endoplasmic reticulum)
   Genes: ELOVL1
   Evidence: PMID 10970790
   MetaNetX MNXR103823

285. ELOVL fatty acid elongase, EC 1.1.1.35
   H+ + NADPH + trans,cis,cis,cis,cis-2,10,13,16,19-docosapentaenoyl-CoA <-> 10,13,16,19-docosatetraenoyl-CoA + NADP+  (endoplasmic reticulum)
   Genes: ELOVL1
   Evidence: PMID 10970790
   MetaNetX MNXR103820

286. ELOVL fatty acid elongase (10,13,16,19-docosatetraenoyl-CoA), EC 2.3.1.199
   10,13,16,19-docosatetraenoyl-CoA + H+ + malonyl-CoA -> 3-oxo-tetracosa-12,15,18,21-all-cis-tetraenoyl-CoA + CO2 + CoA  (endoplasmic reticulum)
   Genes: ELOVL5 or ELOVL1 or ELOVL6 or ELOVL2
   Evidence: PMID 10970790

287. ELOVL fatty acid elongase (3-oxo-tetracosa-12,15,18,21-all-cis-tetraenoyl-CoA), EC 2.3.1.199
   3-oxo-tetracosa-12,15,18,21-all-cis-tetraenoyl-CoA + H+ + NADPH <-> 3(S)-hydroxy-tetracosa-12,15,18,21-all-cis-tetraenoyl-CoA + NADP+  (endoplasmic reticulum)
   Genes: ELOVL1
   Evidence: PMID 10970790

288. ELOVL fatty acid elongase (3-oxo-tetracosa-9,12,15,18-all-cis-tetraenoyl-CoA), EC 6.2.1.3
   3-oxo-tetracosa-9,12,15,18-all-cis-tetraenoyl-CoA + H+ + NADPH <-> 3(S)-hydroxy-tetracosa-12,15,18,21-all-cis-tetraenoyl-CoA + NADP+  (endoplasmic reticulum)
   Genes: ELOVL1
   Evidence: PMID 10970790
   MetaNetX MNXR103810

289. ELOVL fatty acid elongase, EC 2.3.1.199
   3(S)-hydroxy-tetracosa-12,15,18,21-all-cis-tetraenoyl-CoA <-> 2-trans-9,12,15,18-all-cis-tetracosapentaenoyl-CoA + H2O  (endoplasmic reticulum)
   Genes: ELOVL1
   Evidence: PMID 10970790
   MetaNetX MNXR103811

290. ELOVL fatty acid elongase (2-trans-9,12,15,18-all-cis-tetracosapentaenoyl-CoA), EC 2.3.1.199
   2-trans-9,12,15,18-all-cis-tetracosapentaenoyl-CoA + H+ + NADPH <-> (9Z,12Z,15Z,18Z)-tetracosatetraenoyl-CoA + NADP+  (endoplasmic reticulum)
   Genes: ELOVL1
   Evidence: PMID 10970790
   MetaNetX MNXR103806

291. ELOVL fatty acid elongase, EC 2.3.1.199
   3(S)-hydroxy-tetracosa-12,15,18,21-all-cis-tetraenoyl-CoA <-> H2O + trans,cis,cis,cis,cis-2,12,15,18,21-tetracosapentaenoyl-CoA  (endoplasmic reticulum)
   Genes: ELOVL1
   Evidence: PMID 10970790
   MetaNetX MNXR103827

292. ELOVL fatty acid elongase, EC 2.3.1.199
   H+ + NADPH + trans,cis,cis,cis,cis-2,12,15,18,21-tetracosapentaenoyl-CoA <-> 12,15,18,21-tetracosatetraenoyl-CoA + NADP+  (endoplasmic reticulum)
   Genes: ELOVL1
   Evidence: PMID 10970790
   MetaNetX MNXR103824

293. long-chain-aldehyde dehydrogenase ((5Z,8Z,11Z,14Z,17Z)-eicosapentaenoyl-CoA), EC 1.2.1.48
   (5Z,8Z,11Z,14Z,17Z)-eicosapentaenoyl-CoA + H+ + malonyl-CoA -> 3-oxo-docosa-7,10,13,16,19-all-cis-pentaenoyl-CoA + CO2 + CoA  (endoplasmic reticulum)
   Genes: ELOVL5 or ELOVL1 or ELOVL6 or ELOVL2
   Evidence: PMID 10970790

294. ELOVL fatty acid elongase (3-oxo-docosa-7,10,13,16,19-all-cis-pentaenoyl-CoA), EC 6.2.1.24
   3-oxo-docosa-7,10,13,16,19-all-cis-pentaenoyl-CoA + H+ + NADPH <-> 3(S)-hydroxy-docosa-7,10,13,16,19-all-cis-pentaenoyl-CoA + NADP+  (endoplasmic reticulum)
   Genes: ELOVL1
   Evidence: PMID 10970790